# Cardiolipin Biosynthesis CL(22:5(7Z,10Z,13Z,16Z,19Z)/18:2(9Z,12Z)/18:2(9Z,12Z)/22:5(7Z,10Z,13Z,16Z,19Z)) (SMP0325511)

Organism: Mus musculus
Category: Metabolite Pathway / Metabolic

## Description
Cardiolipin (CL) is an important component of the inner mitochondrial membrane where it constitutes about 20% of the total lipid composition. It is essential for the optimal function of numerous enzymes that are involved in mitochondrial energy metabolism (Wikipedia). Cardiolipin biosynthesis occurs mainly in the mitochondria, but there also exists an alternative synthesis route for CDP-diacylglycerol that takes place in the endoplasmic reticulum. This second route may supplement this pathway. All membrane-localized enzymes are coloured dark green in the image. First, dihydroxyacetone phosphate (or glycerone phosphate) from glycolysis is used by the cytosolic enzyme glycerol-3-phosphate dehydrogenase [NAD(+)] to synthesize sn-glycerol 3-phosphate. Second, the mitochondrial outer membrane enzyme glycerol-3-phosphate acyltransferase esterifies an acyl-group to the sn-1 position of sn-glycerol 3-phosphate to form 1-acyl-sn-glycerol 3-phosphate (lysophosphatidic acid or LPA). Third, the enzyme 1-acyl-sn-glycerol-3-phosphate acyltransferase converts LPA into phosphatidic acid (PA or 1,2-diacyl-sn-glycerol 3-phosphate) by esterifying an acyl-group to the sn-2 position of the glycerol backbone. PA is then transferred to the inner mitochondrial membrane to continue cardiolipin synthesis. Fourth, magnesium-dependent phosphatidate cytidylyltransferase catalyzes the conversion of PA into CDP-diacylglycerol. Fifth, CDP-diacylglycerol--glycerol-3-phosphate 3-phosphatidyltransferase synthesizes phosphatidylglycerophosphate (PGP). Sixth, phosphatidylglycerophosphatase and protein-tyrosine phosphatase dephosphorylates PGP to form phosphatidylglycerol (PG). Last, cardiolipin synthase catalyzes the synthesis of cardiolipin by transferring a phosphatidyl group from a second CDP-diacylglycerol to PG. It requires a divalent metal cation cofactor.

## Reactions among these elements
1. Dihydroxyacetone phosphate + NADH => Glycerol 3-phosphate + NAD; catalysed by Glycerol-3-phosphate dehydrogenase [NAD(+)], cytoplasmic (Gpd1)
2. Clupanodonoyl-CoA + Glycerol 3-phosphate => Coenzyme A + LysoPA(22:5(7Z,10Z,13Z,16Z,19Z)/0:0); catalysed by Glycerol-3-phosphate acyltransferase (Gpam)
3. LysoPA(22:5(7Z,10Z,13Z,16Z,19Z)/0:0) + Linoleoyl-CoA => PA(22:5(7Z,10Z,13Z,16Z,19Z)/18:2(9Z,12Z)) + Coenzyme A; catalysed by 1-Acyl-sn-glycerol-3-phosphate acyltransferase epsilon (Agpat5)
4. Cytidine triphosphate + PA(22:5(7Z,10Z,13Z,16Z,19Z)/18:2(9Z,12Z)) => Pyrophosphate + CDP-DG(22:5(7Z,10Z,13Z,16Z,19Z)/18:2(9Z,12Z)); catalysed by Phosphatidate cytidylyltransferase 2 (Cds2)
5. CDP-DG(22:5(7Z,10Z,13Z,16Z,19Z)/18:2(9Z,12Z)) + Glycerol 3-phosphate => PGP(22:5(7Z,10Z,13Z,16Z,19Z)/18:2(9Z,12Z)) + Cytidine monophosphate; catalysed by CDP-diacylglycerol--glycerol-3-phosphate 3-phosphatidyltransferase, mitochondrial (Pgs1)

## Proteins
Glycerol-3-phosphate dehydrogenase [NAD(+)], cytoplasmic (Gpd1, P13707); Glycerol-3-phosphate dehydrogenase [NAD(+)], cytoplasmic (Gpd1, Q5DTS5); 1-Acyl-sn-glycerol-3-phosphate acyltransferase epsilon (Agpat5, Q9D1E8); 1-acyl-sn-glycerol-3-phosphate acyltransferase epsilon (Agpat5, Q8CGN6); Phosphatidate cytidylyltransferase 2 (Cds2, Q99L43); Phosphatidate cytidylyltransferase 2 (Cds2, Q6NSU1); CDP-diacylglycerol--glycerol-3-phosphate 3-phosphatidyltransferase, mitochondrial (Pgs1, Q8BHF7); CDP-diacylglycerol--glycerol-3-phosphate 3-phosphatidyltransferase, mitochondrial (Pgs1, Q8R4R7); Phosphatidylglycerophosphatase and protein-tyrosine phosphatase 1 (Ptpmt1, Q66GT5); Phosphatidylglycerophosphatase and protein-tyrosine phosphatase 1 (Ptpmt1, Q9D622); Glycerol-3-phosphate acyltransferase; Cardiolipin synthase

## Genes in the diagram
Gpam, Crls1

## Metabolites
CDP-DG(18:2(9Z,12Z)/22:5(7Z,10Z,13Z,16Z,19Z)); CDP-DG(22:5(7Z,10Z,13Z,16Z,19Z)/18:2(9Z,12Z)); Clupanodonoyl-CoA; Coenzyme A; Cytidine monophosphate; Cytidine triphosphate; Dihydroxyacetone phosphate; Glycerol 3-phosphate; Hydrogen Ion; Linoleoyl-CoA; LysoPA(22:5(7Z,10Z,13Z,16Z,19Z)/0:0); NAD; NADH; PA(22:5(7Z,10Z,13Z,16Z,19Z)/18:2(9Z,12Z)); PG(16:0/16:0); PGP(22:5(7Z,10Z,13Z,16Z,19Z)/18:2(9Z,12Z)); Phosphate; Pyrophosphate; Water

## References
PMID 3027100, PMID 3755721, PMID 3015943, PMID 1721057, PMID 16682971, PMID 16141072